One carbon pool by folate in Vibrio anguillarum (strain ATCC 68554 / 775)
Subsystem of Path2Models BMID000000141941, a genome-scale metabolic model of Vibrio anguillarum (strain ATCC 68554 / 775). It holds 26 reactions and 17 genes.
The model assigns no subsystems; reactions are grouped by the KEGG pathway of their KEGG reaction, so a group may be only a fragment of its pathway. Arrows are two-way because the pipeline did not curate directions.

1. 5,10-Methylenetetrahydrofolate:dUMP C-methyltransferase, EC 2.1.1.45
   (6R)-5,10-methylenetetrahydrofolate + dUMP ⇌ dTMP + dihydrofolate(2-)  (intracellular)
   Genes: VAA_00403
   KEGG R02101

2. 5,6,7,8-tetrahydrofolate:NAD+ oxidoreductase, EC 1.5.1.3
   H(+) + NADH(2-) + dihydrofolate(2-) ⇌ (6S)-5,6,7,8-tetrahydrofolate + NAD(+)  (intracellular)
   Genes: VAA_01677
   KEGG R00936

3. dihydrofolate:NAD+ oxidoreductase, EC 1.5.1.3
   H(+) + NADH(2-) + folate ⇌ dihydrofolate(2-) + NAD(+)  (intracellular)
   Genes: VAA_01677
   KEGG R02235

4. 5,6,7,8-tetrahydrofolate:NADP+ oxidoreductase, EC 1.5.1.3
   H(+) + dihydrofolate(2-) + NADPH ⇌ NADP(+) + (6S)-5,6,7,8-tetrahydrofolate  (intracellular)
   Genes: VAA_01677
   KEGG R00939

5. dihydrofolate:NADP+ oxidoreductase, EC 1.5.1.3
   H(+) + NADPH + folate ⇌ dihydrofolate(2-) + NADP(+)  (intracellular)
   Genes: VAA_01677
   KEGG R02236

6. 5-methyltetrahydrofolate:NADP+ oxidoreductase, EC 1.5.1.20, 1.7.99.5
   H(+) + (6R)-5,10-methylenetetrahydrofolate + NADPH ⇌ 5-methyltetrahydrofolate(2-) + NADP(+)  (intracellular)
   Genes: VAA_02580
   KEGG R01224

7. 5-Methyltetrahydrofolate:L-homocysteine S-methyltransferase, EC 2.1.1.13, 2.1.1.14
   L-methionine zwitterion + (6S)-5,6,7,8-tetrahydrofolate ⇌ homocysteine zwitterion + 5-methyltetrahydrofolate(2-)  (intracellular)
   Genes: VAA_01748 or VAA_02261
   KEGG R00946

8. 5-methyltetrahydrofolate:NAD+ oxidoreductase, EC 1.5.1.20
   H(+) + NADH(2-) + (6R)-5,10-methylenetetrahydrofolate ⇌ 5-methyltetrahydrofolate(2-) + NAD(+)  (intracellular)
   Genes: VAA_02580
   KEGG R07168

9. 5-methyltetrahydrofolate:ferredoxin oxidoreductase, EC 1.5.7.1
   2 H(+) + 2 reduced ferredoxin + (6R)-5,10-methylenetetrahydrofolate ⇌ 2 oxidized ferredoxin + 5-methyltetrahydrofolate(2-)  (intracellular)
   Genes: VAA_02580
   KEGG R01217

10. 5,6,7,8-tetrahydrofolate:NAD+ oxidoreductase, EC 1.5.1.3
   2 H(+) + 2 NADH(2-) + folate ⇌ (6S)-5,6,7,8-tetrahydrofolate + 2 NAD(+)  (intracellular)
   Genes: VAA_01677
   KEGG R00937

11. 5,10-methylenetetrahydrofolate:NAD+ oxidoreductase, EC 1.5.1.15, 1.5.1.5
   (6R)-5,10-methylenetetrahydrofolate + NAD(+) ⇌ NADH(2-) + (6R)-5,10-methenyltetrahydrofolate  (intracellular)
   Genes: VAA_02320
   KEGG R01218

12. R04326, EC 2.1.2.2
   H2O + N(1)-(5-phospho-D-ribosyl)glycinamide(1-) + (6R)-5,10-methenyltetrahydrofolate ⇌ 2 H(+) + N(2)-formyl-N(1)-(5-phospho-D-ribosyl)glycinamide(2-) + (6S)-5,6,7,8-tetrahydrofolate  (intracellular)
   Genes: VAA_03101 or VAA_03544
   KEGG R04326

13. 10-Formyltetrahydrofolate:5'-phosphoribosylglycinamide formyltransferase, EC 2.1.2.2
   H(+) + N(2)-formyl-N(1)-(5-phospho-D-ribosyl)glycinamide(2-) + (6S)-5,6,7,8-tetrahydrofolate ⇌ 10-formyltetrahydrofolate(2-) + N(1)-(5-phospho-D-ribosyl)glycinamide(1-)  (intracellular)
   Genes: VAA_03101 or VAA_03544 or VAA_01629 or VAA_02535
   KEGG R04325

14. 10-Formyltetrahydrofolate:5'-phosphoribosyl-5-amino-4-imidazolecarboxamide formyltransferase, EC 2.1.2.3
   10-formyltetrahydrofolate(2-) + 5-amino-1-(5-phospho-D-ribosyl)imidazole-4-carboxamide(2-) ⇌ 5-formamido-1-(5-phospho-D-ribosyl)imidazole-4-carboxamide(2-) + (6S)-5,6,7,8-tetrahydrofolate  (intracellular)
   Genes: VAA_02535 or VAA_01629 or VAA_03101 or VAA_03544
   KEGG R04560

15. 5,10-Methylenetetrahydrofolate:glycine hydroxymethyltransferase, EC 2.1.2.1
   (6R)-5,10-methylenetetrahydrofolate + H2O + glycine ⇌ L-serine + (6S)-5,6,7,8-tetrahydrofolate  (intracellular)
   Genes: VAA_00999 or VAA_01106 or VAA_01001
   KEGG R00945

16. S-aminomethyldihydrolipoylprotein:(6S)-tetrahydrofolate aminomethyltransferase (ammonia-forming), EC 2.1.2.10
   NH4(+) + dihydrolipoylprotein + (6R)-5,10-methylenetetrahydrofolate ⇌ (6S)-5,6,7,8-tetrahydrofolate + S(8)-aminomethyldihydrolipoylprotein  (intracellular)
   Genes: VAA_01001 or VAA_00999 or VAA_01106
   KEGG R04125

17. 10-Formyltetrahydrofolate amidohydrolase, EC 3.5.1.10
   H2O + 10-formyltetrahydrofolate(2-) ⇌ H(+) + formate + (6S)-5,6,7,8-tetrahydrofolate  (intracellular)
   Genes: VAA_02337
   KEGG R00944

18. Formate:tetrahydrofolate ligase (ADP-forming), EC 3.5.4.9, 6.3.4.3
   ATP + formate + (6S)-5,6,7,8-tetrahydrofolate ⇌ 10-formyltetrahydrofolate(2-) + ADP + phosphate  (intracellular)
   Genes: VAA_01629 or VAA_02535 or VAA_03101 or VAA_03544
   KEGG R00943

19. 5,10-Methenyltetrahydrofolate 5-hydrolase (decyclizing), EC 3.5.4.9, 6.3.4.3
   H2O + (6R)-5,10-methenyltetrahydrofolate ⇌ H(+) + 10-formyltetrahydrofolate(2-)  (intracellular)
   Genes: VAA_02320
   KEGG R01655

20. 10-Formyltetrahydrofolate:L-methionyl-tRNA N-formyltransferase, EC 2.1.2.9
   (6S)-5,6,7,8-tetrahydrofolate + N-formylmethionyl-tRNA(fMet) ⇌ 10-formyltetrahydrofolate(2-) + Met-tRNA(Met)  (intracellular)
   Genes: VAA_01770
   KEGG R03940

21. 5,6,7,8-tetrahydrofolate:NADP+ oxidoreductase, EC 1.5.1.3
   2 H(+) + 2 NADPH + folate ⇌ 2 NADP(+) + (6S)-5,6,7,8-tetrahydrofolate  (intracellular)
   Genes: VAA_01677
   KEGG R00940

22. 5,10-methylenetetrahydrofolate:NADP+ oxidoreductase, EC 1.5.1.5
   (6R)-5,10-methylenetetrahydrofolate + NADP(+) ⇌ (6R)-5,10-methenyltetrahydrofolate + NADPH  (intracellular)
   Genes: VAA_02320
   KEGG R01220

23. 5-Formyltetrahydrofolate cyclo-ligase (ADP-forming), EC 6.3.3.2
   H(+) + ATP + 5-Formyltetrahydrofolate ⇌ H(+) + (6R)-5,10-methenyltetrahydrofolate + ADP + phosphate  (intracellular)
   Genes: VAA_03792
   KEGG R02301

24. S-Aminomethyldihydrolipoylprotein:(6S)-tetrahydrofolate aminomethyltransferase (ammonia-forming), EC 2.1.2.10
   H2O + (6R)-5,10-methenyltetrahydrofolate ⇌ H(+) + 5-Formyltetrahydrofolate  (intracellular)
   Genes: VAA_01001
   KEGG R02300

25. 5-Formiminotetrahydrofolate:L-glutamate N-formiminotransferase, EC 2.1.2.5, 4.3.1.4
   L-glutamate + 5-formimidoyltetrahydrofolate(2-) ⇌ N-formimidoyl-L-glutamate(1-) + (6S)-5,6,7,8-tetrahydrofolate  (intracellular)
   Genes: VAA_03125
   KEGG R02287

26. 5,10-Methylenetetrahydrofolate:D-alanine 2-hydroxymethyltransferase, EC 2.1.2.7
   D-alanine zwitterion + (6R)-5,10-methylenetetrahydrofolate + H2O ⇌ 2-methylserine zwitterion + (6S)-5,6,7,8-tetrahydrofolate  (intracellular)
   Genes: VAA_00999 or VAA_01001 or VAA_01106
   KEGG R01225